BiGGr 562_46724: Inorganic Ion Transport and Metabolism
Organism: Escherichia coli (genome 562.46724)
68 reactions and 68 genes.
The model file names no subsystems; reactions are grouped by the subsystem or pathway that their identifiers have in BiGG, VMH, KEGG or MetaCyc, so a group may be only a fragment of its pathway.

1. sulfate transport via ABC system (periplasm) (SULabcpp), EC 3.6.3.25
   ATP(4-) [cytosol] + water [cytosol] + sulfate [periplasm] → ADP(3-) [cytosol] + hydron [cytosol] + hydrogenphosphate [cytosol] + sulfate [cytosol]
   Genes: (DOCAPOMN_01417 and DOCAPOMN_01416 and DOCAPOMN_01418 and DOCAPOMN_01415) or (DOCAPOMN_03783 and DOCAPOMN_03782 and DOCAPOMN_03784) or (DOCAPOMN_01418 and DOCAPOMN_01417 and DOCAPOMN_01416 and DOCAPOMN_05176)

2. nitrite transport in via proton symport, reversible (periplasm) (NO2t2rpp)
   hydron [periplasm] + nitrite [periplasm] ⇌ hydron [cytosol] + nitrite [cytosol]
   Genes: DOCAPOMN_03000 or DOCAPOMN_00465

3. chloride transport out via proton antiport (2:1) (periplasm) (CLt3_2pp)
   2 chloride [periplasm] + hydron [cytosol] → 2 chloride [cytosol] + hydron [periplasm]
   Genes: DOCAPOMN_04463

4. potassium transport in via proton symport (periplasm) (Kt2pp)
   hydron [periplasm] + potassium(1+) [periplasm] → hydron [cytosol] + potassium(1+) [cytosol]
   Genes: (DOCAPOMN_05251 and DOCAPOMN_02867 and DOCAPOMN_00531) or DOCAPOMN_02975 or DOCAPOMN_05352

5. selenate glutathione reductase (SELGTHR)
   4 glutathionate(1-) + 2 hydron + selenite(2-) → selenodiglutathione(2-) + glutathione disulfide(2-) + 3 water  (cytosol)
   Rhea 34903

6. selenate glutathione reductase II (SELGTHR2)
   selenodiglutathione(2-) + hydron + NADPH(4-) → glutathioselenol(1-) + glutathionate(1-) + NADP(3-)  (cytosol)
   Rhea 34927

7. selenate glutathione reductase III (SELGTHR3)
   glutathioselenol(1-) + NADPH(4-) → glutathionate(1-) + NADP(3-) + selanide  (cytosol)
   Rhea 34931

8. arsenate reductase (ASR), EC 1.20.4.1
   arsenate(3-) + 2 glutathionate(1-) → arsenite(3-) + glutathione disulfide(2-) + water  (cytosol)
   Genes: DOCAPOMN_01351

9. magnesium (Mg+2) transport in/out via proton antiport (periplasm) (MG2t3_2pp)
   2 hydron [cytosol] + magnesium(2+) [periplasm] ⇌ 2 hydron [periplasm] + magnesium(2+) [cytosol]

10. aerobactin secretion (to periplasm) (ARBTNtpp)
   aerobactinate(3-) [cytosol] + hydron [periplasm] → aerobactinate(3-) [periplasm] + hydron [cytosol]

11. enterochelin transport (secretion periplasm) (FEENTERtex)
   enterobactin [periplasm] + hydron [periplasm] → enterobactin [extracellular space] + hydron [cytosol]
   Genes: DOCAPOMN_00776

12. ferroxidase (FEROpp), EC 1.16.3.1
   4 iron(2+) + 4 hydron + dioxygen → 4 iron(3+) + 2 water  (periplasm)
   Genes: DOCAPOMN_04549 or DOCAPOMN_00497
   Rhea 11148

13. iron (III) transport via ABC system (periplasm to cytoplasm) (FE3abcpp), EC 3.6.3.30
   ATP(4-) [cytosol] + iron(3+) [periplasm] + water [cytosol] → ADP(3-) [cytosol] + iron(3+) [cytosol] + hydron [cytosol] + hydrogenphosphate [cytosol]

14. cadmium (Cd+2) transport out via proton antiport (periplasm) (CD2t3pp)
   cadmium(2+) [cytosol] + hydron [periplasm] → cadmium(2+) [periplasm] + hydron [cytosol]
   Genes: DOCAPOMN_05178 or DOCAPOMN_03795

15. cadmium (+2) transport in via permease (no H+) (CD2tpp)
   cadmium(2+) [periplasm] → cadmium(2+) [cytosol]
   Genes: DOCAPOMN_00772

16. Cadmium (Cd+2) ABC transporter (periplasm) (CD2abcpp), EC 3.6.3.3, 3.6.3.46
   ATP(4-) [cytosol] + cadmium(2+) [cytosol] + water [cytosol] → ADP(3-) [cytosol] + cadmium(2+) [periplasm] + hydron [cytosol] + hydrogenphosphate [cytosol]
   Genes: DOCAPOMN_00365

17. iron (II) transport in via proton symport (periplasm) (FE2t2pp)
   iron(2+) [periplasm] + hydron [periplasm] → iron(2+) [cytosol] + hydron [cytosol]
   Genes: DOCAPOMN_01446

18. iron (Fe+2) transport out via proton antiport (periplasm) (FE2t3pp)
   iron(2+) [cytosol] + hydron [periplasm] → iron(2+) [periplasm] + hydron [cytosol]
   Genes: DOCAPOMN_05178

19. iron (II) transport via ABC system (periplasm) (FE2abcpp)
   ATP(4-) [cytosol] + iron(2+) [periplasm] + water [cytosol] → ADP(3-) [cytosol] + iron(2+) [cytosol] + hydron [cytosol] + hydrogenphosphate [cytosol]
   Genes: DOCAPOMN_00431

20. iron (+2) transport in via permease (no H+) (FE2tpp)
   iron(2+) [periplasm] → iron(2+) [cytosol]
   Genes: DOCAPOMN_00772

21. sodium proton antiporter (H:NA is 1.5) (periplasm) (NAt3_1p5pp)
   3 hydron [periplasm] + 2 sodium(1+) [cytosol] → 3 hydron [cytosol] + 2 sodium(1+) [periplasm]
   Genes: DOCAPOMN_03036

22. calcium / sodium antiporter (1:1) (CAt6pp)
   calcium(2+) [cytosol] + sodium(1+) [periplasm] ⇌ calcium(2+) [periplasm] + sodium(1+) [cytosol]
   Genes: DOCAPOMN_00619

23. sodium proton antiporter (H:NA is 2) (periplasm) (NAt3_2pp)
   2 hydron [periplasm] + sodium(1+) [cytosol] → 2 hydron [cytosol] + sodium(1+) [periplasm]
   Genes: DOCAPOMN_04655

24. sodium transport out via proton antiport (cytoplasm to periplasm) (NAt3pp)
   hydron [periplasm] + sodium(1+) [cytosol] → hydron [cytosol] + sodium(1+) [periplasm]
   Genes: DOCAPOMN_03655 or DOCAPOMN_03008

25. zinc (Zn+2) transport out via proton antiport (periplasm) (ZN2t3pp)
   hydron [periplasm] + zinc(2+) [cytosol] → hydron [cytosol] + zinc(2+) [periplasm]
   Genes: DOCAPOMN_05178 or DOCAPOMN_03795

26. zinc (Zn+2) transport via ABC system (periplasm) (ZNabcpp), EC 3.6.3.5
   ATP(4-) [cytosol] + water [cytosol] + zinc(2+) [periplasm] → ADP(3-) [cytosol] + hydron [cytosol] + hydrogenphosphate [cytosol] + zinc(2+) [cytosol]
   Genes: DOCAPOMN_02217 and DOCAPOMN_02218 and DOCAPOMN_02219

27. Zinc (Zn+2) ABC transporter, efflux (periplasm) (ZN2abcpp), EC 3.6.3.5
   ATP(4-) [cytosol] + water [cytosol] + zinc(2+) [cytosol] → ADP(3-) [cytosol] + hydron [cytosol] + hydrogenphosphate [cytosol] + zinc(2+) [periplasm]
   Genes: DOCAPOMN_00365

28. zinc transport in via permease (no H+) (ZN2tpp)
   zinc(2+) [periplasm] → zinc(2+) [cytosol]
   Genes: DOCAPOMN_00772

29. potassium transport out via proton antiport (periplasm) (Kt3pp)
   hydron [periplasm] + potassium(1+) [cytosol] → hydron [cytosol] + potassium(1+) [periplasm]
   Genes: DOCAPOMN_00483 or DOCAPOMN_04623 or DOCAPOMN_03008 or DOCAPOMN_03655

30. Potassium ABC transporter (periplasm) (Kabcpp), EC 3.6.3.10, 3.6.3.12
   ATP(4-) [cytosol] + water [cytosol] + potassium(1+) [periplasm] → ADP(3-) [cytosol] + hydron [cytosol] + potassium(1+) [cytosol] + hydrogenphosphate [cytosol]
   Genes: DOCAPOMN_03854 and DOCAPOMN_03855 and DOCAPOMN_03856

31. mercury (Hg+2) transport out via proton antiport (periplasm) (HG2t3pp)
   hydron [periplasm] + mercury(2+) [cytosol] → hydron [cytosol] + mercury(2+) [periplasm]
   Genes: DOCAPOMN_05178

32. sulfate transport in via proton symport (periplasm to cytoplasm) (SO4t2pp)
   hydron [periplasm] + sulfate [periplasm] → hydron [cytosol] + sulfate [cytosol]
   Genes: DOCAPOMN_01426

33. Cuprous Oxidase (Cu+1) (CU1Opp), EC 1.16.3
   4 copper(1+) + 4 hydron + dioxygen → 4 copper(2+) + 2 water  (periplasm)
   Genes: DOCAPOMN_04549
   Rhea 30083

34. copper transport in via permease (no H+) (CU2tpp)
   copper(2+) [periplasm] → copper(2+) [cytosol]
   Genes: DOCAPOMN_00772

35. Copper (Cu+2) ABC transporter (periplasm) (CU2abcpp), EC 3.6.3, 3.6.3.4
   ATP(4-) [cytosol] + copper(2+) [cytosol] + water [cytosol] → ADP(3-) [cytosol] + copper(2+) [periplasm] + hydron [cytosol] + hydrogenphosphate [cytosol]
   Genes: DOCAPOMN_00365

36. cobalt (Co+2) transport out via proton antiport (periplasm) (COBALT2t3pp)
   cobalt(2+) [cytosol] + hydron [periplasm] → cobalt(2+) [periplasm] + hydron [cytosol]
   Genes: DOCAPOMN_03795 or DOCAPOMN_05178

37. cobalt transport in via permease (no H+) (COBALT2tpp)
   cobalt(2+) [periplasm] → cobalt(2+) [cytosol]
   Genes: DOCAPOMN_00772 or DOCAPOMN_05283

38. Cobalt (Co+2) ABC transporter (periplasm) (COBALT2abcpp)
   ATP(4-) [cytosol] + cobalt(2+) [cytosol] + water [cytosol] → ADP(3-) [cytosol] + cobalt(2+) [periplasm] + hydron [cytosol] + hydrogenphosphate [cytosol]
   Genes: DOCAPOMN_00365

39. calcium (Ca+2) transport out via proton antiport (periplasm) (CA2t3pp)
   calcium(2+) [cytosol] + hydron [periplasm] → calcium(2+) [periplasm] + hydron [cytosol]
   Genes: DOCAPOMN_03008

40. nickle (Ni+2) transport out via proton antiport (periplasm) (NI2t3pp)
   hydron [periplasm] + nickel(2+) [cytosol] → hydron [cytosol] + nickel(2+) [periplasm]
   Genes: DOCAPOMN_05178 or DOCAPOMN_03795

41. nickel transport via ABC system (uptake, periplasm) (NI2uabcpp), EC 3.6.3.24
   ATP(4-) [cytosol] + water [cytosol] + nickel(2+) [periplasm] → ADP(3-) [cytosol] + hydron [cytosol] + nickel(2+) [cytosol] + hydrogenphosphate [cytosol]
   Genes: (DOCAPOMN_00336 and DOCAPOMN_00340 and DOCAPOMN_00337 and DOCAPOMN_00339 and DOCAPOMN_00338) or DOCAPOMN_04817

42. Nickle (Ni+2) ABC transporter (periplasm) (NI2abcpp), EC 3.6.3.24
   ATP(4-) [cytosol] + water [cytosol] + nickel(2+) [cytosol] → ADP(3-) [cytosol] + hydron [cytosol] + nickel(2+) [periplasm] + hydrogenphosphate [cytosol]
   Genes: DOCAPOMN_00365

43. nickel (+2) transport in via permease (no H+) (NI2tpp)
   nickel(2+) [periplasm] → nickel(2+) [cytosol]
   Genes: DOCAPOMN_05283

44. manganese (Mn+2) transport out via proton antiport (periplasm) (MN2t3pp)
   hydron [periplasm] + manganese(2+) [cytosol] → hydron [cytosol] + manganese(2+) [periplasm]
   Genes: DOCAPOMN_05178 or DOCAPOMN_03795

45. manganese transport in via permease (no H+) (MN2tpp)
   manganese(2+) [periplasm] → manganese(2+) [cytosol]
   Genes: DOCAPOMN_00772

46. phosphate reversible transport via symport (periplasm) (PIt2rpp)
   hydron [periplasm] + hydrogenphosphate [periplasm] → hydron [cytosol] + hydrogenphosphate [cytosol]
   Genes: DOCAPOMN_00318 or DOCAPOMN_00824

47. nitrate transport in via nitrite antiport (periplasm) (NO3t7pp)
   nitrite [cytosol] + nitrate [periplasm] → nitrite [periplasm] + nitrate [cytosol]
   Genes: DOCAPOMN_03000 or DOCAPOMN_02724

48. Enterochelin Esterase (ENTERES), EC 3.1.1
   enterobactin + 3 water → 3 N-(2,3-dihydroxybenzoyl)-L-serinate + 3 hydron  (cytosol)
   Genes: DOCAPOMN_03964
   Rhea 28018

49. Copper (Cu +1) ABC transporter (periplasm) (CU1abcpp), EC 3.6.3.54
   ATP(4-) [cytosol] + copper(1+) [cytosol] + water [cytosol] → ADP(3-) [cytosol] + copper(1+) [periplasm] + hydron [cytosol] + hydrogenphosphate [cytosol]
   Genes: DOCAPOMN_04051

50. Mercury (Hg+2) ABC transporter (periplasm) (HG2abcpp)
   ATP(4-) [cytosol] + water [cytosol] + mercury(2+) [cytosol] → ADP(3-) [cytosol] + hydron [cytosol] + mercury(2+) [periplasm] + hydrogenphosphate [cytosol]
   Genes: DOCAPOMN_00365

51. silver transport out via proton antiport (AGt3)
   silver(1+) [cytosol] + hydron [extracellular space] → silver(1+) [extracellular space] + hydron [cytosol]
   Genes: DOCAPOMN_03978 and DOCAPOMN_03976 and DOCAPOMN_03977 and DOCAPOMN_03975

52. ammonia reversible transport (periplasm) (NH4tpp)
   ammonium [periplasm] ⇌ ammonium [cytosol]
   Genes: DOCAPOMN_04084

53. phosphate transport via ABC system (uptake, periplasm) (PIuabcpp), EC 3.6.3.27
   ATP(4-) [cytosol] + water [cytosol] + hydrogenphosphate [periplasm] → ADP(3-) [cytosol] + hydron [cytosol] + 2 hydrogenphosphate [cytosol]
   Genes: DOCAPOMN_00022 and DOCAPOMN_00020 and DOCAPOMN_00019 and DOCAPOMN_00021

54. tungstate transport via ABC system (periplasm) (TUNGSabcpp), EC 3.6.3.55
   ATP(4-) [cytosol] + water [cytosol] + tungstate [periplasm] → ADP(3-) [cytosol] + hydron [cytosol] + hydrogenphosphate [cytosol] + tungstate [cytosol]
   Genes: DOCAPOMN_03783 and DOCAPOMN_03782 and DOCAPOMN_03784

55. molybdate transport via ABC system (periplasm) (MOBDabcpp), EC 3.6.3.29
   ATP(4-) [cytosol] + water [cytosol] + molybdate [periplasm] → ADP(3-) [cytosol] + hydron [cytosol] + molybdate [cytosol] + hydrogenphosphate [cytosol]
   Genes: (DOCAPOMN_03783 and DOCAPOMN_03782 and DOCAPOMN_03784) or (DOCAPOMN_01418 and DOCAPOMN_01417 and DOCAPOMN_01416 and DOCAPOMN_05176) or (DOCAPOMN_01415 and DOCAPOMN_01418 and DOCAPOMN_01417 and DOCAPOMN_01416)

56. Magnesium (Mg+2) ABC transporter (ubtake, periplasm) (MG2uabcpp), EC 3.6.3.2
   ATP(4-) [cytosol] + water [cytosol] + magnesium(2+) [periplasm] → ADP(3-) [cytosol] + hydron [cytosol] + magnesium(2+) [cytosol] + hydrogenphosphate [cytosol]
   Genes: DOCAPOMN_04817

57. magnesium (+2) transport in via diffusion (MG2tpp)
   magnesium(2+) [periplasm] → magnesium(2+) [cytosol]
   Genes: DOCAPOMN_05283

58. selenatenate transport via ABC system (periplasm) (SELabcpp)
   ATP(4-) [cytosol] + water [cytosol] + selenate [periplasm] → ADP(3-) [cytosol] + hydron [cytosol] + hydrogenphosphate [cytosol] + selenate [cytosol]
   Genes: (DOCAPOMN_01417 and DOCAPOMN_01418 and DOCAPOMN_01415 and DOCAPOMN_01416) or (DOCAPOMN_01417 and DOCAPOMN_01418 and DOCAPOMN_05176 and DOCAPOMN_01416)

59. selenate reductase (SELR)
   menaquinol-8 + selenate → water + menaquinone-8 + selenite(2-)  (cytosol)
   Genes: DOCAPOMN_02499 and DOCAPOMN_02498 and DOCAPOMN_02500 and DOCAPOMN_02501
   Rhea 34939

60. chloride ion transport in via diffusion (periplasm) (CLtipp)
   chloride [periplasm] → chloride [cytosol]
   Genes: DOCAPOMN_02496

61. phosphate export via facillated diffusion (periplasm) (PItpp)
   hydrogenphosphate [cytosol] → hydrogenphosphate [periplasm]
   Genes: DOCAPOMN_05066

62. aminoalkylphosphonate N-acetyltransferase (AMPNTAT)
   acetyl-CoA(4-) + (aminomethyl)phosphonate(1-) → (acetamidomethyl)phosphonate(1-) + coenzyme A(4-)  (cytosol)
   Genes: DOCAPOMN_04966
   Rhea 51428

63. selenite ABC transporter (periplasm) (SLNTabcpp)
   ATP(4-) [cytosol] + water [cytosol] + selenite(2-) [periplasm] → ADP(3-) [cytosol] + hydron [cytosol] + hydrogenphosphate [cytosol] + selenite(2-) [cytosol]
   Genes: (DOCAPOMN_01417 and DOCAPOMN_01418 and DOCAPOMN_01415 and DOCAPOMN_01416) or (DOCAPOMN_01417 and DOCAPOMN_01418 and DOCAPOMN_05176 and DOCAPOMN_01416)

64. o2 transport via diffusion (periplasm) (O2tpp)
   dioxygen [periplasm] ⇌ dioxygen [cytosol]
   Genes: none (spontaneous)

65. Hydrogen sulfide oxidation (H2SO)
   hydrogen sulfide + 2 dioxygen → 2 hydron + sulfate  (cytosol)

66. NO transport (diffusion) (NOtpp)
   nitric oxide [periplasm] ⇌ nitric oxide [cytosol]
   Genes: none (spontaneous)

67. nitrious oxide transport (diffusion) (N2Otpp)
   dinitrogen oxide [periplasm] ⇌ dinitrogen oxide [cytosol]
   Genes: none (spontaneous)

68. SO2 transport via diffusion (periplasm) (SO2tpp)
   sulfur dioxide [periplasm] ⇌ sulfur dioxide [cytosol]
   Genes: none (spontaneous)